One subsystem of Path2Models BMID000000140872, a genome-scale metabolic model of Lactobacillus fermentum (strain NBRC 3956 / LMG 18251): 5 reactions and 6 genes.
The model assigns no subsystems; reactions are grouped by the KEGG pathway of their KEGG reaction, so a group may be only a fragment of its pathway. Arrows are two-way because the pipeline did not curate directions.

- glycerone phosphate ⇌ D-glyceraldehyde 3-phosphate in the intracellular. D-glyceraldehyde-3-phosphate aldose-ketose-isomerase (EC 5.3.1.1), encoded by LAF_0365 or LAF_0415 or MetaCyc_GJ2S_387_MONOMER or MetaCyc_GJ2S_437_MONOMER. KEGG R01015.
- H2O + 1D-myo-inositol 4-phosphate(2-) ⇌ myo-inositol + phosphate in the intracellular. 1D-myo-Inositol 4-phosphate phosphohydrolase (EC 3.1.3.25), encoded by LAF_0601 or MetaCyc_GJ2S_645_MONOMER. KEGG R01186.
- H2O + 1D-myo-inositol 3-phosphate(2-) ⇌ myo-inositol + phosphate in the intracellular. 1D-myo-Inositol 3-phosphate phosphohydrolase (EC 3.1.3.25), encoded by LAF_0601 or MetaCyc_GJ2S_645_MONOMER. KEGG R01187.
- H2O + 1D-myo-inositol 1-phosphate(2-) ⇌ myo-inositol + phosphate in the intracellular. 1D-myo-Inositol 1-phosphate phosphohydrolase (EC 3.1.3.25), encoded by LAF_0601. KEGG R01185.
- beta-D-glucose 6-phosphate(2-) ⇌ 1D-myo-inositol 3-phosphate(2-) in the intracellular. 1D-myo-inositol-3-phosphate lyase (isomerizing) (EC 5.5.1.4), no gene assigned. KEGG R07324.

Genes: LAF_0365, LAF_0415, MetaCyc_GJ2S_387_MONOMER, MetaCyc_GJ2S_437_MONOMER, LAF_0601, MetaCyc_GJ2S_645_MONOMER

Subsystem: Inositol phosphate metabolism